Amino acid salvage in an organism or community that the file does not name
Subsystem of iJL208 with inactive CHTNDAe (jclachance/iJL208), a genome-scale metabolic model of an organism or community that the file does not name. It holds 17 reactions and 7 genes.

1. aminopeptidase
   L-alanyl-L-aspartate + H2O ⇌ L-Alanine + L-Aspartate  (cytosol)
   Genes: Mfl056 or (pepA [Mfl070] and pepA [Mfl071] and pepA [Mfl072]) or map [Mfl145] or Mfl241 or Mfl379

2. aminopeptidase
   H2O + met-L-ala-L ⇌ L-Alanine + L-Methionine  (cytosol)
   Genes: Mfl056 or (pepA [Mfl070] and pepA [Mfl071] and pepA [Mfl072]) or map [Mfl145] or Mfl241 or Mfl379

3. aminopeptidase
   ala-L-gln-L + H2O ⇌ L-Alanine + L-Glutamine  (cytosol)
   Genes: Mfl056 or (pepA [Mfl070] and pepA [Mfl071] and pepA [Mfl072]) or map [Mfl145] or Mfl241 or Mfl379

4. aminopeptidase
   ala-L-glu-L + H2O ⇌ L-Alanine + L-Glutamate  (cytosol)
   Genes: Mfl056 or (pepA [Mfl070] and pepA [Mfl071] and pepA [Mfl072]) or map [Mfl145] or Mfl241 or Mfl379

5. aminopeptidase
   L-alanylglycine + H2O ⇌ L-Alanine + Glycine  (cytosol)
   Genes: Mfl056 or (pepA [Mfl070] and pepA [Mfl071] and pepA [Mfl072]) or map [Mfl145] or Mfl241 or Mfl379

6. aminopeptidase
   Alanylhistidine + H2O ⇌ L-Alanine + L-Histidine  (cytosol)
   Genes: Mfl056 or (pepA [Mfl070] and pepA [Mfl071] and pepA [Mfl072]) or map [Mfl145] or Mfl241 or Mfl379

7. aminopeptidase
   N-L-Alanyl-L-leucine + H2O ⇌ L-Alanine + L-Leucine  (cytosol)
   Genes: Mfl056 or (pepA [Mfl070] and pepA [Mfl071] and pepA [Mfl072]) or map [Mfl145] or Mfl241 or Mfl379

8. aminopeptidase
   N-L-alanyl-L-threonine + H2O ⇌ L-Alanine + L-Threonine  (cytosol)
   Genes: Mfl056 or (pepA [Mfl070] and pepA [Mfl071] and pepA [Mfl072]) or map [Mfl145] or Mfl241 or Mfl379

9. aminopeptidase
   glycyl-L-glutamic acid + H2O ⇌ L-Glutamate + Glycine  (cytosol)
   Genes: Mfl056 or (pepA [Mfl070] and pepA [Mfl071] and pepA [Mfl072]) or map [Mfl145] or Mfl241 or Mfl379

10. aminopeptidase
   N-Glycyl-L-methionine + H2O ⇌ Glycine + L-Methionine  (cytosol)
   Genes: Mfl056 or (pepA [Mfl070] and pepA [Mfl071] and pepA [Mfl072]) or map [Mfl145] or Mfl241 or Mfl379

11. aminopeptidase
   N-glycyl-L-aspartic acid + H2O ⇌ L-Aspartate + Glycine  (cytosol)
   Genes: Mfl056 or (pepA [Mfl070] and pepA [Mfl071] and pepA [Mfl072]) or map [Mfl145] or Mfl241 or Mfl379

12. aminopeptidase
   L-Proline, 1-glycyl- + H2O ⇌ Glycine + L-Proline  (cytosol)
   Genes: Mfl056 or (pepA [Mfl070] and pepA [Mfl071] and pepA [Mfl072]) or map [Mfl145] or Mfl241 or Mfl379

13. aminopeptidase
   glycyl-L-asparagine + H2O ⇌ L-Asparagine + Glycine  (cytosol)
   Genes: Mfl056 or (pepA [Mfl070] and pepA [Mfl071] and pepA [Mfl072]) or map [Mfl145] or Mfl241 or Mfl379

14. aminopeptidase
   L-Glycylglutamine + H2O ⇌ L-Glutamine + Glycine  (cytosol)
   Genes: Mfl056 or (pepA [Mfl070] and pepA [Mfl071] and pepA [Mfl072]) or map [Mfl145] or Mfl241 or Mfl379

15. glycine hydroxymethyltransferase, reversible, EC 2.1.2.1
   L-Serine + 5,6,7,8-Tetrahydrofolate ⇌ Glycine + H2O + 5,10-Methylenetetrahydrofolate  (cytosol)
   Genes: glyA [Mfl106]

16. membrane alanyl aminopeptidase
   Cys-Gly + H2O ⇌ L-Cysteine + Glycine  (cytosol)

17. pyrroline-5-carboxylate reductase, EC 1.5.1.2
   1-Pyrroline-5-carboxylate + 2 H+ + NADPH → NADP+ + L-Proline  (cytosol)
   Genes: Mfl045

Genes: Mfl056, pepA, map, Mfl241, Mfl379, glyA, Mfl045